Lactobacillus fermentum MTCC 8711 (Tjmoutinho/Lactobacillus): Histidine metabolism
Organism: Limosilactobacillus fermentum MTCC 8711
15 reactions and 21 genes.
The model file names no subsystems; reactions are grouped by the subsystem or pathway that their identifiers have in BiGG, VMH, KEGG or MetaCyc, so a group may be only a fragment of its pathway.

- 2-Oxoglutarate + L-histidinol-phosphate <-> L-Glutamate + imidazole acetol-phosphate in the cytosol. 5-Amino-2-oxopentanoate:2-oxoglutarate aminotransferase (EC 2.6.1.9), encoded by 1366052_._3_._peg_._1415.
- L-Glutamate + Formamide -> H2O + N-Formimino-L-glutamate in the cytosol. N-Formimino-L-glutamate formiminohydrolase (EC 3.5.3.8), encoded by 1366052_._3_._peg_._536.
- L-Glutamate + 5-Formiminotetrahydrofolate <-> Tetrahydrofolate + N-Formimino-L-glutamate in the cytosol. 5-Formiminotetrahydrofolate:L-glutamate N-formiminotransferase (EC 2.1.2.5), encoded by 1366052_._3_._peg_._2109 or 1366052_._3_._peg_._2110.
- ATP + PRPP -> PPi + H+ + Phosphoribosyl-ATP in the cytosol. 1-(5-phospho-D-ribosyl)-ATP:diphosphate phospho-alpha-D-ribosyl-transferase (EC 2.4.2.17), encoded by 1366052_._3_._peg_._1406.
- H2O + Phosphoribosyl-ATP -> PPi + 2 H+ + Phosphoribosyl-AMP in the cytosol. Phosphoribosyl-ATP pyrophosphohydrolase (EC 3.6.1.31), encoded by 1366052_._3_._peg_._1414.
- H2O + Phosphoribosyl-AMP <-> phosphoribosylformiminoaicar-phosphate in the cytosol. 1-(5-phospho-D-ribosyl)-AMP 1,6-hydrolase (EC 3.5.4.19), encoded by 1366052_._3_._peg_._1414.
- H+ + phosphoribosylformiminoaicar-phosphate <-> phosphoribulosylformimino-AICAR-phosphate in the cytosol. N-(5'-Phospho-D-ribosylformimino)-5-amino-1- (5''-phospho-D-ribosyl)-4-imidazolecarboxamide ketol-isomerase (EC 5.3.1.16), encoded by 1366052_._3_._peg_._1411.
- L-Glutamine + phosphoribulosylformimino-AICAR-phosphate -> L-Glutamate + 2 H+ + D-erythro-imidazol-glycerol-phosphate + AICAR in the cytosol. Imidazole-glycerol-3-phosphate synthase (EC 2.4.2.-, 4.1.3.-, 4.3.2.10), encoded by 1366052_._3_._peg_._1403 or 1366052_._3_._peg_._1404 or 1366052_._3_._peg_._1412 or 1366052_._3_._peg_._1413.
- D-erythro-imidazol-glycerol-phosphate -> H2O + imidazole acetol-phosphate in the cytosol. D-erythro-1-(Imidazol-4-yl)glycerol 3-phosphate hydro-lyase (EC 4.2.1.19), encoded by 1366052_._3_._peg_._1409 or (1366052_._3_._peg_._101 or 1366052_._3_._peg_._1728).
- H2O + L-histidinol-phosphate -> Phosphate + L-Histidinol in the cytosol. L-Histidinol-phosphate phosphohydrolase (EC 3.1.3.15), encoded by 1366052_._3_._peg_._1405.
- NAD + L-Histidinol <-> NADH + H+ + L-Histidinal in the cytosol. L-Histidinol:NAD+ oxidoreductase (EC 1.1.1.23), encoded by 1366052_._3_._peg_._1408 or 1366052_._3_._peg_._1408.
- H2O + NAD + L-Histidinal -> NADH + 2 H+ + L-Histidine in the cytosol. L-Histidinal:NAD+ oxidoreductase (EC 1.1.1.23), encoded by 1366052_._3_._peg_._1408 or 1366052_._3_._peg_._1408.
- H2O + Anserine <-> beta-Alanine + 1-Methylhistidine in the cytosol. beta-Alanyl-N(pai)-methyl-L-histidine hydrolase (EC 3.4.13.20, 3.4.13.5), encoded by 1366052_._3_._peg_._1086 or 1366052_._3_._peg_._1087.
- H2O + H+ + 4-Imidazolone-5-propanoate -> N-Formimino-L-glutamate in the cytosol. 4-imidazolone-5-propanoate amidohydrolase (EC 3.5.2.7), encoded by 1366052_._3_._peg_._2645.
- H2O + N-Formyl-L-aspartate <-> L-Aspartate + Formate in the cytosol. N-Formyl-L-aspartate amidohydrolase (EC 3.5.1.15, 3.5.1.8), encoded by 1366052_._3_._peg_._2275 or 1366052_._3_._peg_._3037.

Genes: 1366052_._3_._peg_._1415, 1366052_._3_._peg_._1406, 1366052_._3_._peg_._1405, 1366052_._3_._peg_._1408, 1366052_._3_._peg_._1414, 1366052_._3_._peg_._1086, 1366052_._3_._peg_._1087, 1366052_._3_._peg_._1411, 1366052_._3_._peg_._2645, 1366052_._3_._peg_._2275, 1366052_._3_._peg_._3037, 1366052_._3_._peg_._1403, 1366052_._3_._peg_._1404, 1366052_._3_._peg_._1412, 1366052_._3_._peg_._1413, 1366052_._3_._peg_._536, 1366052_._3_._peg_._1409, 1366052_._3_._peg_._101, 1366052_._3_._peg_._1728, 1366052_._3_._peg_._2109, 1366052_._3_._peg_._2110